One subsystem of GCA_025147485.1 (dienerlab/2026_strain_course), a genome-scale metabolic model of an organism or community that the file does not name: 3 reactions and 4 genes.

reaction | equation | compartment | EC | gene rule | PMID
O-acetyl-L-homoserine:methanethiol 3-amino-3-carboxypropyltransferase | MTTL + O-Acetyl-L-homoserine -> H+ + L-Methionine + Acetate | cytosol | 2.5.1.49 | CP102263_1_2073 or CP102263_1_3656 | -
O-acetyl-L-homoserine:hydrogen sulfide S-(3-amino-3-carboxypropyl)transferase | O-Acetyl-L-homoserine + H2S -> Acetate + Homocysteine | cytosol | 2.5.1.49 | CP102263_1_2073 or CP102263_1_3656 | -
O3-acetyl-L-serine:thiosulfate 2-amino-2-carboxyethyltransferase (reducing, L-cysteine-forming) | O-Acetyl-L-serine + H2S2O3 + trdrd -> H+ + Acetate + L-Cysteine + trdox + Sulfite | cytosol | 2.5.1.49 | CP102263_1_1900 or CP102263_1_2073 or CP102263_1_3656 or CP102263_1_850 | -

Genes: CP102263_1_2073, CP102263_1_3656, CP102263_1_1900, CP102263_1_850

Subsystem: S-methyl-5-thio-alpha-D-ribose 1-phosphate degradation III